Gut microbiome atlas model msp_0364: Primary bile acid biosynthesis
Organism: Intestinimonas butyriciproducens (metagenomic species pangenome msp_0364)
12 reactions.
The model file names no subsystems; reactions are grouped by the subsystem or pathway that their identifiers have in BiGG, VMH, KEGG or MetaCyc, so a group may be only a fragment of its pathway.

reaction | equation | compartment | EC | gene rule | PMID
rxn02015: Taurocholate amidohydrolase | H2O + Taurocholate ⇌ Taurine + Cholate | cytosol | 3.5.1.24 | - | -
rxn02796: chenodeoxycholoyltaurine amidohydrolase | H2O + Taurochenodeoxycholate ⇌ Taurine + Chenodiol | cytosol | 3.5.1.24, 3.5.1.74 | - | -
rxn02795: Glycochenodeoxycholate amidohydrolase | H2O + Glycochenodeoxycholate ⇌ Glycine + Chenodiol | cytosol | 3.5.1.24 | - | -
rxn04068: Glycocholate amidohydrolase | H2O + Glycocholate ⇌ Glycine + Cholate | cytosol | 3.5.1.24 | - | -
rxn03286 | H2O + 3alpha,7alpha-Dihydroxy-5beta-cholest-24-enoyl-CoA ⇌ 3alpha,7alpha,24-Trihydroxy-5beta-cholestanoyl-CoA | cytosol | 4.2.1.- | - | -
rxn03287 | NADH + H+ + 3alpha,7alpha-Dihydroxy-5beta-24-oxocholestanoyl-CoA → NAD + 3alpha,7alpha,24-Trihydroxy-5beta-cholestanoyl-CoA | cytosol | 1.1.1.- | - | -
rxn03289 | NADH + H+ + 3alpha,7alpha,12alpha-Trihydroxy-5beta-24-oxocholestanoyl-CoA → NAD + 3alpha,7alpha,12alpha,24-Tetrahydroxy-5beta-cholestanoyl-CoA | cytosol | 1.1.1.- | - | -
rxn03290: (24R,25R)-3alpha,7alpha,12alpha,24-tetrahydroxy-5beta-cholestanoyl- | 3alpha,7alpha,12alpha,24-Tetrahydroxy-5beta-cholestanoyl-CoA ⇌ H2O + 3alpha,7alpha,12alpha-Trihydroxy-5beta-cholest-24-enoyl-CoA | cytosol | 4.2.1.107, 4.2.1.- | - | -
rxn03292: 3alpha,7alpha-Dihydroxy-5beta-cholestane:NAD+ oxidoreductase | NADH + H+ + 7alpha-Hydroxy-5beta-cholestan-3-one → NAD + 5beta-Cholestane-3alpha,7alpha-diol | cytosol | 1.1.1.50, 1.1.1.53 | - | -
rxn03293: 3alpha,7alpha-Dihydroxy-5beta-cholestane:NADP+ oxidoreductase | NADPH + H+ + 7alpha-Hydroxy-5beta-cholestan-3-one → NADP + 5beta-Cholestane-3alpha,7alpha-diol | cytosol | 1.1.1.50, 1.1.1.53 | - | -
rxn03295: 3alpha,7alpha,12alpha-Trihydroxy-5beta-cholestane:NAD+ | NADH + H+ + 7alpha,12alpha-Dihydroxy-5beta-cholestan-3-one → NAD + 3alpha,7alpha,12alpha-Trihydroxycoprostane | cytosol | 1.1.1.50, 1.1.1.53 | - | -
rxn03296: 3alpha,7alpha,12alpha-Trihydroxy-5beta-cholestane:NADP+ | NADPH + H+ + 7alpha,12alpha-Dihydroxy-5beta-cholestan-3-one → NADP + 3alpha,7alpha,12alpha-Trihydroxycoprostane | cytosol | 1.1.1.50, 1.1.1.53 | - | -